2702.481 (emmamglass/bacterialvaginosis_interactions): genome-scale metabolic model of Gardnerella vaginalis
File 2702.481.sbml in the GitHub repository emmamglass/bacterialvaginosis_interactions.

The model has 737 reactions, 804 metabolites and 376 genes. Metabolites by compartment: cytosol 735, extracellular 69.
The model file names no subsystems; reactions are grouped by the subsystem or pathway that their identifiers have in BiGG, VMH, KEGG or MetaCyc, so a group may be only a fragment of its pathway.

Subsystems (reactions, genes):
- Reactions with no subsystem: 88, 39
- Exchange and demand reactions: 70, 0
- Transport: 62, 0
- Purine metabolism: 61, 54
- Fatty acid biosynthesis: 33, 5
- Pyrimidine metabolism: 31, 32
- Metabolism of xenobiotics by cytochrome P450: 20, 2
- Glycolysis / Gluconeogenesis: 17, 24
- Cysteine and methionine metabolism: 15, 18
- Arginine and proline metabolism: 14, 10
- Phenylalanine, tyrosine and tryptophan biosynthesis: 14, 15
- Pentose phosphate pathway: 14, 20
- One carbon pool by folate: 14, 9
- Starch and sucrose metabolism: 12, 14
- Amino sugar and nucleotide sugar metabolism: 12, 11
- Glycine, serine and threonine metabolism: 12, 12
- Nicotinate and nicotinamide metabolism: 10, 13
- Alanine, aspartate and glutamate metabolism: 9, 11
- Pantothenate and CoA biosynthesis: 9, 6
- Phenylalanine metabolism: 8, 8
- Peptidoglycan biosynthesis: 8, 6
- Porphyrin and chlorophyll metabolism: 8, 10
- Fructose and mannose metabolism: 8, 8
- Folate biosynthesis: 8, 4
- Terpenoid backbone biosynthesis: 7, 5
- Ubiquinone and other terpenoid-quinone biosynthesis: 7, 4
- Thiamine metabolism: 7, 5
- Galactose metabolism: 6, 7
- Glycerophospholipid metabolism: 6, 5
- Streptomycin biosynthesis: 6, 8
- Propanoate metabolism: 5, 6
- Drug metabolism - other enzymes: 5, 4
- Tyrosine metabolism: 5, 5
- Riboflavin metabolism: 5, 4
- Valine, leucine and isoleucine degradation: 4, 3
- Pyruvate metabolism: 4, 4
- Glycerolipid metabolism: 4, 6
- Selenocompound metabolism: 4, 11
- Butanoate metabolism: 4, 3
- Drug metabolism - cytochrome P450: 4, 2
- Aminobenzoate degradation: 3, 2
- Carbon fixation in photosynthetic organisms: 3, 4
- Glyoxylate and dicarboxylate metabolism: 3, 5
- Lysine biosynthesis: 3, 5
- D-Glutamine and D-glutamate metabolism: 3, 5
- Sphingolipid metabolism: 3, 3
- Taurine and hypotaurine metabolism: 3, 2
- Valine, leucine and isoleucine biosynthesis: 3, 2
- Vitamin B6 metabolism: 3, 2
- Tryptophan metabolism: 2, 2
- Methane metabolism: 2, 2
- Cyanoamino acid metabolism: 2, 1
- D-Alanine metabolism: 2, 3
- Fatty Acid Degradation: 2, 3
- Biotin metabolism: 2, 2
- Nitrogen metabolism: 2, 5
- Pentose and glucuronate interconversions: 2, 3
- Aminoacyl-tRNA biosynthesis: 2, 3
- Chloroalkane and chloroalkene degradation: 2, 4
- Naphthalene degradation: 2, 2
- Citrate cycle (TCA cycle): 2, 3
- Inositol phosphate metabolism: 2, 1
- Glutathione metabolism: 2, 1
- archaetidylserine and archaetidylethanolamine biosynthesis: 2, 0
- hypotaurine degradation: 2, 0
- Carotenoid biosynthesis: 2, 0
- pyoverdine I biosynthesis: 2, 0
- Styrene degradation: 1, 1
- molybdenum cofactor biosynthesis: 1, 2
- Glycosphingolipid biosynthesis - ganglio series: 1, 3
- cyanate degradation: 1, 1
- Phenylpropanoid biosynthesis: 1, 1
- Biosynthesis of ansamycins: 1, 2
- Synthesis and degradation of ketone bodies: 1, 1
- Histidine metabolism: 1, 1
- enterobacterial common antigen biosynthesis: 1, 1
- Fatty acid elongation: 1, 1
- Ascorbate and aldarate metabolism: 1, 1
- superpathway of seleno-compound metabolism: 1, 2
- Butirosin and neomycin biosynthesis: 1, 1
- N-Glycan biosynthesis: 1, 1
- S-methyl-5'-thioadenosine degradation III: 1, 1
- Steroid hormone biosynthesis: 1, 1
- Chlorocyclohexane and chlorobenzene degradation: 1, 1
- Retinol metabolism: 1, 1
- Sulfur metabolism: 1, 1
- base-degraded thiamine salvage: 1, 1
- Limonene and pinene degradation: 1, 1
- Caprolactam degradation: 1, 1
- fructoselysine and psicoselysine degradation: 1, 0
- cellulose degradation I (cellulosome): 1, 0
- L-methionine biosynthesis IV (archaea): 1, 0
- L-proline biosynthesis II (from arginine): 1, 0
- superpathway of ergosterol biosynthesis I: 1, 0
- indole-3-acetate degradation: 1, 0
- poly(ribitol phosphate) wall teichoic acid biosynthesis I (B. subtilis): 1, 0
- superpathway of phospholipid biosynthesis I (bacteria): 1, 0
- assimilatory sulfate reduction II: 1, 0
- 1,3-propanediol biosynthesis (engineered): 1, 0
- iron reduction and absorption: 1, 0
- hydrogen production I: 1, 0

Biomass reaction Biomass Reaction: 0.4 Protein biosynthesis + 0.15 RNA transcription + 0.05 DNA replication + 0.05 Lipid + 0.2 Cell Wall polymer + 0.2 Cofactor Pool + 20 H2O + 20 ATP => Biomass + 20 ADP + 20 Phosphate